One subsystem of metaCyc (sthiele/pyasp), a genome-scale metabolic model of an organism or community that the file does not name: 5 reactions.
The model file names no subsystems; reactions are grouped by the subsystem or pathway that their identifiers have in BiGG, VMH, KEGG or MetaCyc, so a group may be only a fragment of its pathway.

- tryptamine: C10H13N2 <=> harmalol: C12H12N2O in the CCO-CYTOSOL. RXN-9316, no gene assigned.
- harmalol: C12H12N2O + a methylated methyl acceptor: CH3R <=> harmaline: C13H14N2O + a demethylated methyl acceptor: R in the CCO-CYTOSOL. RXN-9317, no gene assigned.
- harmaline: C13H14N2O <=> 2 H+: H + harmine: C13H12N2O in the CCO-CYTOSOL. rxn12129, no gene assigned.
- harmol: C12H10N2O + a methylated methyl acceptor: CH3R <=> harmine: C13H12N2O + a demethylated methyl acceptor: R in the CCO-CYTOSOL. RXN-9320, no gene assigned.
- harmalol: C12H12N2O <=> 2 H+: H + harmol: C12H10N2O in the CCO-CYTOSOL. RXN-9319, no gene assigned.

Subsystem: beta-carboline biosynthesis